Glycerophospholipid metabolism in an organism or community that the file does not name
Subsystem of iMLTC806cdf (csbl/Jenior_CdifficileGENRE_2021), a genome-scale metabolic model of an organism or community that the file does not name. It holds 10 reactions.

- NADH + H+ + dihydroxyacetone phosphate => NAD+ + sn-glycerol-3-phosphate in the cytosol. glycerol-3-phosphate dehydrogenase (NAD+) (EC 1.1.1.94), no gene assigned.
- sn-glycerol-3-phosphate + CDP-diacylglycerol => CMP + L-1-phosphatidylglycerol-phosphate in the cytosol. CDP-diacylglycerol-glycerol-3-phosphate 3-phosphatidyltransferase (EC 2.7.8.5), no gene assigned.
- H2O + L-1-phosphatidylglycerol-phosphate => phosphate + L-1-phosphatidyl-glycerol in the cytosol. phosphatidylglycerophosphatase (EC 3.1.3.27), no gene assigned.
- 2 L-1-phosphatidyl-glycerol => glycerol + cardiolipin in the cytosol. cardiolipin biosynthesis (EC 2.7.8.-), no gene assigned.
- sn-glycerol-3-phosphate + long-chain acyl-CoA => CoA + 1-acyl-sn-glycerol-3-phosphate in the cytosol. glycerol-3-phosphate O-acyltransferase (EC 2.3.1.15), no gene assigned.
- sn-glycerol-3-phosphate + CTP => diphosphate + CDP-glycerol in the cytosol. glycerol-3-phosphate cytidylyltransferase (EC 2.7.7.39), no gene assigned.
- H+ + NADPH + dihydroxyacetone phosphate => NADP+ + sn-glycerol-3-phosphate in the cytosol. glycerol-3-phosphate dehydrogenase (NADP+) (EC 1.1.1.94), no gene assigned.
- ethanolamine => ammonia + acetaldehyde in the cytosol. ethanolamine ammonia-lyase (EC 4.3.1.7), no gene assigned.
- H2O + CDP-diacylglycerol => CMP + phosphatidate in the cytosol. CDP-diacylglycerol phosphatidylhydrolase (EC 3.6.1.26), no gene assigned.
- CTP + phosphatidate => diphosphate + CDP-diacylglycerol in the cytosol. phosphatidate cytidylyltransferase (EC 2.7.7.41), no gene assigned.